One subsystem of AGORA2 Acinetobacter baumannii ABNIH1, a genome-scale metabolic model of Acinetobacter baumannii ABNIH1, version 2.01: 13 reactions and 13 genes.

1. 5aizc decarboxylase, EC 4.1.1.21
   5-amino-1-(5-phospho-D-ribosyl)imidazole-4-carboxylate + H+ → 5-amino-1-(5-phospho-D-ribosyl)imidazole + CO2  (cytosol)
   Genes: (ABNIH1_RS21790 and ABNIH1_RS21785) or ABNIH1_RS21785 or ABNIH1_RS21790

2. Adenosine Deaminase, EC 3.5.4.4
   Adenosine + H2O + H+ → Inosine + Ammonium  (cytosol)
   Genes: ABNIH1_RS31300 or ABNIH1_RS24790

3. Purine-Nucleoside Phosphorylase (Inosine), EC 2.4.2.1, 2.4.2.15
   Inosine + phosphate ⇌ Hypoxanthine + alpha-D-Ribose 1-phosphate  (cytosol)
   Genes: ABNIH1_RS34325

4. Purine-Nucleoside Phosphorylase (Deoxyinosine), EC 2.4.2.1, 2.4.2.4
   Deoxyinosine + phosphate ⇌ 2-Deoxy-D-ribose 1-phosphate + Hypoxanthine  (cytosol)
   Genes: ABNIH1_RS34325

5. Purine-Nucleoside Phosphorylase (Deoxyadenosine), EC 2.4.2.1
   2-deoxyadenosine + phosphate ⇌ 2-Deoxy-D-ribose 1-phosphate + Adenine  (cytosol)
   Genes: ABNIH1_RS34325

6. Purine-Nucleoside Phosphorylase (Deoxyguanosine), EC 2.4.2.1, 2.4.2.4
   Deoxyguanosine + phosphate ⇌ 2-Deoxy-D-ribose 1-phosphate + Guanine  (cytosol)
   Genes: ABNIH1_RS34325

7. Guanine Deaminase, EC 3.5.4.3
   Guanine + H2O + H+ → Ammonium + Xanthine  (cytosol)
   Genes: ABNIH1_RS21835

8. xanthine phosphoribosyltransferase, EC 2.4.2.22, 2.4.2.8
   5-Phospho-alpha-D-ribose 1-diphosphate + Xanthine → Diphosphate + Xanthosine 5-phosphate  (cytosol)
   Genes: ABNIH1_RS21845 or ABNIH1_RS37375

9. Xanthine:NAD+ Oxidoreductase, EC 1.17.1.4
   H2O + NAD+ + Xanthine → H+ + NADH + Urate  (cytosol)
   Genes: ABNIH1_RS28665 and ABNIH1_RS28660 and ABNIH1_RS28665

10. Purine-Nucleoside Phosphorylase (Guanosine), EC 2.4.2.1, 2.4.2.15
   Guanosine + phosphate ⇌ Guanine + alpha-D-Ribose 1-phosphate  (cytosol)
   Genes: ABNIH1_RS34325

11. Allantoate amidinohydrolase, EC 3.5.3.4
   allantoate + H2O ⇌ (-)-Ureidoglycolate + Urea  (cytosol)
   Genes: ABNIH1_RS31515

12. (S)(+)-Allantoin racemase
   Allantoin ⇌ (R)-Allantoin  (cytosol)
   Genes: ABNIH1_RS26400

13. 5-Nucleotidase (IMP), EC 3.1.3.5, 3.1.3.99
   H2O + IMP → Inosine + phosphate  (cytosol)
   Genes: ABNIH1_RS35020

Subsystem: Purine catabolism